Urea cycle in Streptococcus agalactiae CCUG 37741
Subsystem of AGORA2 Streptococcus agalactiae CCUG 37741, a genome-scale metabolic model of Streptococcus agalactiae CCUG 37741, version 2.01. It holds 5 reactions and 5 genes.

1. L-Glutamate 5-Semialdehyde Dehydratase (Spontaneous) (G5SADs)
   L-Glutamate 5-semialdehyde => 1-Pyrroline-5-carboxylate + H2O + H+  (cytosol)

2. Glycine Amidinotransferase, Cytosolic (GLYAMDTRc), EC 2.1.4.1
   L-arginine + Glycine <=> guanidinoacetic acid + Ornithine  (cytosol)
   Genes: fsa or SAG0064_RS118090 or SAG0064_RS113160

3. ornithine carbamoyltransferase (OCBT), EC 2.1.3.3
   Carbamoyl phosphate + Ornithine <=> L-citrulline + H+ + phosphate  (cytosol)
   Genes: 1154813.3.361_21.peg or 1154813.3.400_21.peg

4. Ornithine Decarboxylase (ORNDC), EC 4.1.1.17
   H+ + Ornithine => CO2 + Putrescine  (cytosol)

5. Spermidine Synthase (SPMS), EC 2.5.1.16
   S-Adenosylmethioninamine + Putrescine => 5-Methylthioadenosine + H+ + Spermidine  (cytosol)